ecModel_batch of yeastGEM (broke-why/cell_factory_design_tutorials): Transport (part 17 of 33)
Organism: an organism or community that the file does not name
4745 reactions and 582 genes.
The model file names no subsystems; reactions are grouped by the subsystem or pathway that their identifiers have in BiGG, VMH, KEGG or MetaCyc, so a group may be only a fragment of its pathway.

- CDP-diacylglycerol (1-16:1, 2-18:1) [mitochondrial membrane] + phosphatidylglycerol (1-16:0, 2-16:1) [mitochondrial membrane] + 0.13537 prot_Q07560 [cytoplasm] => H+ [mitochondrial membrane] + CMP [mitochondrial membrane] + cardiolipin (1-16:1, 2-18:1, 3-16:0, 4-16:1) [mitochondrial membrane]. CL synthase (1-16:1, 2-18:1, 3-16:0, 4-16:1), mitochondrial membrane (No1), encoded by CRD1.
- H2O [mitochondrial membrane] + phosphatidylglycerol (1-16:0, 2-16:1) [mitochondrial membrane] + 1.3228e-05 prot_Q08959 [cytoplasm] => H+ [mitochondrial membrane] + glycerol 3-phosphate [mitochondrial membrane] + diglyceride (1-16:0, 2-16:1) [mitochondrial membrane]. PG phospholipase C (1-16:0, 2-16:1), mitochondrial membrane (No1), encoded by PGC1.
- glycerol 3-phosphate [mitochondrial membrane] => glycerol 3-phosphate [mitochondrion]. glycerol 3-phosphate transport, mitochondrion-mitochondrial membrane (reversible), no gene assigned.
- glycerol 3-phosphate [mitochondrion] => glycerol 3-phosphate [mitochondrial membrane]. glycerol 3-phosphate transport, mitochondrion-mitochondrial membrane, no gene assigned.
- CDP-diacylglycerol (1-16:1, 2-16:1) [mitochondrial membrane] + glycerol 3-phosphate [mitochondrial membrane] + 0.00011871 prot_P25578 [cytoplasm] => H+ [mitochondrial membrane] + CMP [mitochondrial membrane] + 3-(3-sn-phosphatidyl)-sn-glycerol 1-phosphate (1-16:1, 2-16:1) [mitochondrial membrane]. phosphatidylglycerolphosphate synthase (1-16:1, 2-16:1), mitochondrial membrane (No1), encoded by PGS1.
- 3-(3-sn-phosphatidyl)-sn-glycerol 1-phosphate (1-16:1, 2-16:1) [mitochondrial membrane] + H2O [mitochondrial membrane] + 1.1574e-05 prot_P38812 [cytoplasm] => phosphate [mitochondrial membrane] + phosphatidylglycerol (1-16:1, 2-16:1) [mitochondrial membrane]. PGP phosphatase (1-16:1, 2-16:1), mitochondrial membrane (No1), encoded by GEP4.
- phosphatidylglycerol (1-16:1, 2-16:1) [mitochondrial membrane] => 0.71895 phosphatidylglycerol backbone [mitochondrial membrane] + 0.508826 C16:1 chain [cytoplasm]. phosphatidylglycerol (1-16:1, 2-16:1) [mitochondrial membrane] SLIME rxn, no gene assigned.
- CDP-diacylglycerol (1-16:0, 2-16:1) [mitochondrial membrane] + phosphatidylglycerol (1-16:1, 2-16:1) [mitochondrial membrane] + 0.13537 prot_Q07560 [cytoplasm] => H+ [mitochondrial membrane] + CMP [mitochondrial membrane] + cardiolipin (1-16:0, 2-16:1, 3-16:1, 4-16:1) [mitochondrial membrane]. CL synthase (1-16:0, 2-16:1, 3-16:1, 4-16:1), mitochondrial membrane (No1), encoded by CRD1.
- CDP-diacylglycerol (1-16:1, 2-16:1) [mitochondrial membrane] + phosphatidylglycerol (1-16:1, 2-16:1) [mitochondrial membrane] + 0.13537 prot_Q07560 [cytoplasm] => H+ [mitochondrial membrane] + CMP [mitochondrial membrane] + cardiolipin (1-16:1, 2-16:1, 3-16:1, 4-16:1) [mitochondrial membrane]. CL synthase (1-16:1, 2-16:1, 3-16:1, 4-16:1), mitochondrial membrane (No1), encoded by CRD1.
- CDP-diacylglycerol (1-18:0, 2-16:1) [mitochondrial membrane] + phosphatidylglycerol (1-16:1, 2-16:1) [mitochondrial membrane] + 0.13537 prot_Q07560 [cytoplasm] => H+ [mitochondrial membrane] + CMP [mitochondrial membrane] + cardiolipin (1-18:0, 2-16:1, 3-16:1, 4-16:1) [mitochondrial membrane]. CL synthase (1-18:0, 2-16:1, 3-16:1, 4-16:1), mitochondrial membrane (No1), encoded by CRD1.
- CDP-diacylglycerol (1-18:1, 2-16:1) [mitochondrial membrane] + phosphatidylglycerol (1-16:1, 2-16:1) [mitochondrial membrane] + 0.13537 prot_Q07560 [cytoplasm] => H+ [mitochondrial membrane] + CMP [mitochondrial membrane] + cardiolipin (1-18:1, 2-16:1, 3-16:1, 4-16:1) [mitochondrial membrane]. CL synthase (1-18:1, 2-16:1, 3-16:1, 4-16:1), mitochondrial membrane (No1), encoded by CRD1.
- CDP-diacylglycerol (1-16:0, 2-18:1) [mitochondrial membrane] + phosphatidylglycerol (1-16:1, 2-16:1) [mitochondrial membrane] + 0.13537 prot_Q07560 [cytoplasm] => H+ [mitochondrial membrane] + CMP [mitochondrial membrane] + cardiolipin (1-16:0, 2-18:1, 3-16:1, 4-16:1) [mitochondrial membrane]. CL synthase (1-16:0, 2-18:1, 3-16:1, 4-16:1), mitochondrial membrane (No1), encoded by CRD1.
- CDP-diacylglycerol (1-16:1, 2-18:1) [mitochondrial membrane] + phosphatidylglycerol (1-16:1, 2-16:1) [mitochondrial membrane] + 0.13537 prot_Q07560 [cytoplasm] => H+ [mitochondrial membrane] + CMP [mitochondrial membrane] + cardiolipin (1-16:1, 2-18:1, 3-16:1, 4-16:1) [mitochondrial membrane]. CL synthase (1-16:1, 2-18:1, 3-16:1, 4-16:1), mitochondrial membrane (No1), encoded by CRD1.
- H2O [mitochondrial membrane] + phosphatidylglycerol (1-16:1, 2-16:1) [mitochondrial membrane] + 1.3228e-05 prot_Q08959 [cytoplasm] => H+ [mitochondrial membrane] + glycerol 3-phosphate [mitochondrial membrane] + diglyceride (1-16:1, 2-16:1) [mitochondrial membrane]. PG phospholipase C (1-16:1, 2-16:1), mitochondrial membrane (No1), encoded by PGC1.
- CDP-diacylglycerol (1-18:0, 2-16:1) [mitochondrial membrane] + glycerol 3-phosphate [mitochondrial membrane] + 0.00011871 prot_P25578 [cytoplasm] => H+ [mitochondrial membrane] + CMP [mitochondrial membrane] + 3-(3-sn-phosphatidyl)-sn-glycerol 1-phosphate (1-18:0, 2-16:1) [mitochondrial membrane]. phosphatidylglycerolphosphate synthase (1-18:0, 2-16:1), mitochondrial membrane (No1), encoded by PGS1.
- 3-(3-sn-phosphatidyl)-sn-glycerol 1-phosphate (1-18:0, 2-16:1) [mitochondrial membrane] + H2O [mitochondrial membrane] + 1.1574e-05 prot_P38812 [cytoplasm] => phosphate [mitochondrial membrane] + phosphatidylglycerol (1-18:0, 2-16:1) [mitochondrial membrane]. PGP phosphatase (1-18:0, 2-16:1), mitochondrial membrane (No1), encoded by GEP4.
- phosphatidylglycerol (1-18:0, 2-16:1) [mitochondrial membrane] => 0.749019 phosphatidylglycerol backbone [mitochondrial membrane] + 0.254413 C16:1 chain [cytoplasm] + 0.284483 C18:0 chain [cytoplasm]. phosphatidylglycerol (1-18:0, 2-16:1) [mitochondrial membrane] SLIME rxn, no gene assigned.
- CDP-diacylglycerol (1-16:0, 2-16:1) [mitochondrial membrane] + phosphatidylglycerol (1-18:0, 2-16:1) [mitochondrial membrane] + 0.13537 prot_Q07560 [cytoplasm] => H+ [mitochondrial membrane] + CMP [mitochondrial membrane] + cardiolipin (1-16:0, 2-16:1, 3-18:0, 4-16:1) [mitochondrial membrane]. CL synthase (1-16:0, 2-16:1, 3-18:0, 4-16:1), mitochondrial membrane (No1), encoded by CRD1.
- cardiolipin (1-16:0, 2-16:1, 3-18:0, 4-16:1) [mitochondrial membrane] => 1.37991 cardiolipin backbone [mitochondrial membrane] + 0.256429 C16:0 chain [cytoplasm] + 0.508826 C16:1 chain [cytoplasm] + 0.284483 C18:0 chain [cytoplasm]. cardiolipin (1-16:0, 2-16:1, 3-18:0, 4-16:1) [mitochondrial membrane] SLIME rxn, no gene assigned.
- H2O [mitochondrial membrane] + cardiolipin (1-16:0, 2-16:1, 3-18:0, 4-16:1) [mitochondrial membrane] + 1.7253e-06 prot_P53264 [cytoplasm] => H+ [mitochondrial membrane] + palmitate [mitochondrial membrane] + monolysocardiolipin (2-16:1, 3-18:0, 4-16:1) [mitochondrial membrane]. CL (1-16:0, 2-16:1, 3-18:0, 4-16:1) phospholipase (1-position), mitochondrial membrane (No1), encoded by CLD1.
- H2O [mitochondrial membrane] + cardiolipin (1-16:0, 2-16:1, 3-18:0, 4-16:1) [mitochondrial membrane] + 1.7253e-06 prot_P53264 [cytoplasm] => H+ [mitochondrial membrane] + stearate [mitochondrial membrane] + monolysocardiolipin (1-16:0, 2-16:1, 4-16:1) [mitochondrial membrane]. CL (1-16:0, 2-16:1, 3-18:0, 4-16:1) phospholipase (3-position), mitochondrial membrane (No1), encoded by CLD1.
- CDP-diacylglycerol (1-16:1, 2-16:1) [mitochondrial membrane] + phosphatidylglycerol (1-18:0, 2-16:1) [mitochondrial membrane] + 0.13537 prot_Q07560 [cytoplasm] => H+ [mitochondrial membrane] + CMP [mitochondrial membrane] + cardiolipin (1-16:1, 2-16:1, 3-18:0, 4-16:1) [mitochondrial membrane]. CL synthase (1-16:1, 2-16:1, 3-18:0, 4-16:1), mitochondrial membrane (No1), encoded by CRD1.
- CDP-diacylglycerol (1-18:0, 2-16:1) [mitochondrial membrane] + phosphatidylglycerol (1-18:0, 2-16:1) [mitochondrial membrane] + 0.13537 prot_Q07560 [cytoplasm] => H+ [mitochondrial membrane] + CMP [mitochondrial membrane] + cardiolipin (1-18:0, 2-16:1, 3-18:0, 4-16:1) [mitochondrial membrane]. CL synthase (1-18:0, 2-16:1, 3-18:0, 4-16:1), mitochondrial membrane (No1), encoded by CRD1.
- cardiolipin (1-18:0, 2-16:1, 3-18:0, 4-16:1) [mitochondrial membrane] => 1.40796 cardiolipin backbone [mitochondrial membrane] + 0.508826 C16:1 chain [cytoplasm] + 0.568965 C18:0 chain [cytoplasm]. cardiolipin (1-18:0, 2-16:1, 3-18:0, 4-16:1) [mitochondrial membrane] SLIME rxn, no gene assigned.
- H2O [mitochondrial membrane] + cardiolipin (1-18:0, 2-16:1, 3-18:0, 4-16:1) [mitochondrial membrane] + 1.7253e-06 prot_P53264 [cytoplasm] => H+ [mitochondrial membrane] + monolysocardiolipin (2-16:1, 3-18:0, 4-16:1) [mitochondrial membrane] + stearate [mitochondrial membrane]. CL (1-18:0, 2-16:1, 3-18:0, 4-16:1) phospholipase (1-position), mitochondrial membrane (No1), encoded by CLD1.
- H2O [mitochondrial membrane] + cardiolipin (1-18:0, 2-16:1, 3-18:0, 4-16:1) [mitochondrial membrane] + 1.7253e-06 prot_P53264 [cytoplasm] => H+ [mitochondrial membrane] + stearate [mitochondrial membrane] + monolysocardiolipin (1-18:0, 2-16:1, 4-16:1) [mitochondrial membrane]. CL (1-18:0, 2-16:1, 3-18:0, 4-16:1) phospholipase (3-position), mitochondrial membrane (No1), encoded by CLD1.
- CDP-diacylglycerol (1-18:1, 2-16:1) [mitochondrial membrane] + phosphatidylglycerol (1-18:0, 2-16:1) [mitochondrial membrane] + 0.13537 prot_Q07560 [cytoplasm] => H+ [mitochondrial membrane] + CMP [mitochondrial membrane] + cardiolipin (1-18:1, 2-16:1, 3-18:0, 4-16:1) [mitochondrial membrane]. CL synthase (1-18:1, 2-16:1, 3-18:0, 4-16:1), mitochondrial membrane (No1), encoded by CRD1.
- CDP-diacylglycerol (1-16:0, 2-18:1) [mitochondrial membrane] + phosphatidylglycerol (1-18:0, 2-16:1) [mitochondrial membrane] + 0.13537 prot_Q07560 [cytoplasm] => H+ [mitochondrial membrane] + CMP [mitochondrial membrane] + cardiolipin (1-16:0, 2-18:1, 3-18:0, 4-16:1) [mitochondrial membrane]. CL synthase (1-16:0, 2-18:1, 3-18:0, 4-16:1), mitochondrial membrane (No1), encoded by CRD1.
- cardiolipin (1-16:0, 2-18:1, 3-18:0, 4-16:1) [mitochondrial membrane] => 1.40796 cardiolipin backbone [mitochondrial membrane] + 0.256429 C16:0 chain [cytoplasm] + 0.254413 C16:1 chain [cytoplasm] + 0.284483 C18:0 chain [cytoplasm] + 0.282467 C18:1 chain [cytoplasm]. cardiolipin (1-16:0, 2-18:1, 3-18:0, 4-16:1) [mitochondrial membrane] SLIME rxn, no gene assigned.
- H2O [mitochondrial membrane] + cardiolipin (1-16:0, 2-18:1, 3-18:0, 4-16:1) [mitochondrial membrane] + 1.7253e-06 prot_P53264 [cytoplasm] => H+ [mitochondrial membrane] + palmitate [mitochondrial membrane] + monolysocardiolipin (2-18:1, 3-18:0, 4-16:1) [mitochondrial membrane]. CL (1-16:0, 2-18:1, 3-18:0, 4-16:1) phospholipase (1-position), mitochondrial membrane (No1), encoded by CLD1.
- H2O [mitochondrial membrane] + cardiolipin (1-16:0, 2-18:1, 3-18:0, 4-16:1) [mitochondrial membrane] + 1.7253e-06 prot_P53264 [cytoplasm] => H+ [mitochondrial membrane] + stearate [mitochondrial membrane] + monolysocardiolipin (1-16:0, 2-18:1, 4-16:1) [mitochondrial membrane]. CL (1-16:0, 2-18:1, 3-18:0, 4-16:1) phospholipase (3-position), mitochondrial membrane (No1), encoded by CLD1.
- CDP-diacylglycerol (1-16:1, 2-18:1) [mitochondrial membrane] + phosphatidylglycerol (1-18:0, 2-16:1) [mitochondrial membrane] + 0.13537 prot_Q07560 [cytoplasm] => H+ [mitochondrial membrane] + CMP [mitochondrial membrane] + cardiolipin (1-16:1, 2-18:1, 3-18:0, 4-16:1) [mitochondrial membrane]. CL synthase (1-16:1, 2-18:1, 3-18:0, 4-16:1), mitochondrial membrane (No1), encoded by CRD1.
- H2O [mitochondrial membrane] + phosphatidylglycerol (1-18:0, 2-16:1) [mitochondrial membrane] + 1.3228e-05 prot_Q08959 [cytoplasm] => H+ [mitochondrial membrane] + glycerol 3-phosphate [mitochondrial membrane] + diglyceride (1-18:0, 2-16:1) [mitochondrial membrane]. PG phospholipase C (1-18:0, 2-16:1), mitochondrial membrane (No1), encoded by PGC1.
- CDP-diacylglycerol (1-18:1, 2-16:1) [mitochondrial membrane] + glycerol 3-phosphate [mitochondrial membrane] + 0.00011871 prot_P25578 [cytoplasm] => H+ [mitochondrial membrane] + CMP [mitochondrial membrane] + 3-(3-sn-phosphatidyl)-sn-glycerol 1-phosphate (1-18:1, 2-16:1) [mitochondrial membrane]. phosphatidylglycerolphosphate synthase (1-18:1, 2-16:1), mitochondrial membrane (No1), encoded by PGS1.
- 3-(3-sn-phosphatidyl)-sn-glycerol 1-phosphate (1-18:1, 2-16:1) [mitochondrial membrane] + H2O [mitochondrial membrane] + 1.1574e-05 prot_P38812 [cytoplasm] => phosphate [mitochondrial membrane] + phosphatidylglycerol (1-18:1, 2-16:1) [mitochondrial membrane]. PGP phosphatase (1-18:1, 2-16:1), mitochondrial membrane (No1), encoded by GEP4.
- phosphatidylglycerol (1-18:1, 2-16:1) [mitochondrial membrane] => 0.747003 phosphatidylglycerol backbone [mitochondrial membrane] + 0.254413 C16:1 chain [cytoplasm] + 0.282467 C18:1 chain [cytoplasm]. phosphatidylglycerol (1-18:1, 2-16:1) [mitochondrial membrane] SLIME rxn, no gene assigned.
- CDP-diacylglycerol (1-16:0, 2-16:1) [mitochondrial membrane] + phosphatidylglycerol (1-18:1, 2-16:1) [mitochondrial membrane] + 0.13537 prot_Q07560 [cytoplasm] => H+ [mitochondrial membrane] + CMP [mitochondrial membrane] + cardiolipin (1-16:0, 2-16:1, 3-18:1, 4-16:1) [mitochondrial membrane]. CL synthase (1-16:0, 2-16:1, 3-18:1, 4-16:1), mitochondrial membrane (No1), encoded by CRD1.
- CDP-diacylglycerol (1-16:1, 2-16:1) [mitochondrial membrane] + phosphatidylglycerol (1-18:1, 2-16:1) [mitochondrial membrane] + 0.13537 prot_Q07560 [cytoplasm] => H+ [mitochondrial membrane] + CMP [mitochondrial membrane] + cardiolipin (1-16:1, 2-16:1, 3-18:1, 4-16:1) [mitochondrial membrane]. CL synthase (1-16:1, 2-16:1, 3-18:1, 4-16:1), mitochondrial membrane (No1), encoded by CRD1.
- CDP-diacylglycerol (1-18:0, 2-16:1) [mitochondrial membrane] + phosphatidylglycerol (1-18:1, 2-16:1) [mitochondrial membrane] + 0.13537 prot_Q07560 [cytoplasm] => H+ [mitochondrial membrane] + CMP [mitochondrial membrane] + cardiolipin (1-18:0, 2-16:1, 3-18:1, 4-16:1) [mitochondrial membrane]. CL synthase (1-18:0, 2-16:1, 3-18:1, 4-16:1), mitochondrial membrane (No1), encoded by CRD1.
- CDP-diacylglycerol (1-18:1, 2-16:1) [mitochondrial membrane] + phosphatidylglycerol (1-18:1, 2-16:1) [mitochondrial membrane] + 0.13537 prot_Q07560 [cytoplasm] => H+ [mitochondrial membrane] + CMP [mitochondrial membrane] + cardiolipin (1-18:1, 2-16:1, 3-18:1, 4-16:1) [mitochondrial membrane]. CL synthase (1-18:1, 2-16:1, 3-18:1, 4-16:1), mitochondrial membrane (No1), encoded by CRD1.
- CDP-diacylglycerol (1-16:0, 2-18:1) [mitochondrial membrane] + phosphatidylglycerol (1-18:1, 2-16:1) [mitochondrial membrane] + 0.13537 prot_Q07560 [cytoplasm] => H+ [mitochondrial membrane] + CMP [mitochondrial membrane] + cardiolipin (1-16:0, 2-18:1, 3-18:1, 4-16:1) [mitochondrial membrane]. CL synthase (1-16:0, 2-18:1, 3-18:1, 4-16:1), mitochondrial membrane (No1), encoded by CRD1.
- CDP-diacylglycerol (1-16:1, 2-18:1) [mitochondrial membrane] + phosphatidylglycerol (1-18:1, 2-16:1) [mitochondrial membrane] + 0.13537 prot_Q07560 [cytoplasm] => H+ [mitochondrial membrane] + CMP [mitochondrial membrane] + cardiolipin (1-16:1, 2-18:1, 3-18:1, 4-16:1) [mitochondrial membrane]. CL synthase (1-16:1, 2-18:1, 3-18:1, 4-16:1), mitochondrial membrane (No1), encoded by CRD1.
- H2O [mitochondrial membrane] + phosphatidylglycerol (1-18:1, 2-16:1) [mitochondrial membrane] + 1.3228e-05 prot_Q08959 [cytoplasm] => H+ [mitochondrial membrane] + glycerol 3-phosphate [mitochondrial membrane] + diglyceride (1-18:1, 2-16:1) [mitochondrial membrane]. PG phospholipase C (1-18:1, 2-16:1), mitochondrial membrane (No1), encoded by PGC1.
- CDP-diacylglycerol (1-16:0, 2-18:1) [mitochondrial membrane] + glycerol 3-phosphate [mitochondrial membrane] + 0.00011871 prot_P25578 [cytoplasm] => H+ [mitochondrial membrane] + CMP [mitochondrial membrane] + 3-(3-sn-phosphatidyl)-sn-glycerol 1-phosphate (1-16:0, 2-18:1) [mitochondrial membrane]. phosphatidylglycerolphosphate synthase (1-16:0, 2-18:1), mitochondrial membrane (No1), encoded by PGS1.
- 3-(3-sn-phosphatidyl)-sn-glycerol 1-phosphate (1-16:0, 2-18:1) [mitochondrial membrane] + H2O [mitochondrial membrane] + 1.1574e-05 prot_P38812 [cytoplasm] => phosphate [mitochondrial membrane] + phosphatidylglycerol (1-16:0, 2-18:1) [mitochondrial membrane]. PGP phosphatase (1-16:0, 2-18:1), mitochondrial membrane (No1), encoded by GEP4.
- phosphatidylglycerol (1-16:0, 2-18:1) [mitochondrial membrane] => 0.749019 phosphatidylglycerol backbone [mitochondrial membrane] + 0.256429 C16:0 chain [cytoplasm] + 0.282467 C18:1 chain [cytoplasm]. phosphatidylglycerol (1-16:0, 2-18:1) [mitochondrial membrane] SLIME rxn, no gene assigned.
- CDP-diacylglycerol (1-16:0, 2-16:1) [mitochondrial membrane] + phosphatidylglycerol (1-16:0, 2-18:1) [mitochondrial membrane] + 0.13537 prot_Q07560 [cytoplasm] => H+ [mitochondrial membrane] + CMP [mitochondrial membrane] + cardiolipin (1-16:0, 2-16:1, 3-16:0, 4-18:1) [mitochondrial membrane]. CL synthase (1-16:0, 2-16:1, 3-16:0, 4-18:1), mitochondrial membrane (No1), encoded by CRD1.
- cardiolipin (1-16:0, 2-16:1, 3-16:0, 4-18:1) [mitochondrial membrane] => 1.37991 cardiolipin backbone [mitochondrial membrane] + 0.512858 C16:0 chain [cytoplasm] + 0.254413 C16:1 chain [cytoplasm] + 0.282467 C18:1 chain [cytoplasm]. cardiolipin (1-16:0, 2-16:1, 3-16:0, 4-18:1) [mitochondrial membrane] SLIME rxn, no gene assigned.
- H2O [mitochondrial membrane] + cardiolipin (1-16:0, 2-16:1, 3-16:0, 4-18:1) [mitochondrial membrane] + 1.7253e-06 prot_P53264 [cytoplasm] => H+ [mitochondrial membrane] + palmitate [mitochondrial membrane] + monolysocardiolipin (2-16:1, 3-16:0, 4-18:1) [mitochondrial membrane]. CL (1-16:0, 2-16:1, 3-16:0, 4-18:1) phospholipase (1-position), mitochondrial membrane (No1), encoded by CLD1.
- H2O [mitochondrial membrane] + cardiolipin (1-16:0, 2-16:1, 3-16:0, 4-18:1) [mitochondrial membrane] + 1.7253e-06 prot_P53264 [cytoplasm] => H+ [mitochondrial membrane] + palmitate [mitochondrial membrane] + monolysocardiolipin (1-16:0, 2-16:1, 4-18:1) [mitochondrial membrane]. CL (1-16:0, 2-16:1, 3-16:0, 4-18:1) phospholipase (3-position), mitochondrial membrane (No1), encoded by CLD1.
- CDP-diacylglycerol (1-16:1, 2-16:1) [mitochondrial membrane] + phosphatidylglycerol (1-16:0, 2-18:1) [mitochondrial membrane] + 0.13537 prot_Q07560 [cytoplasm] => H+ [mitochondrial membrane] + CMP [mitochondrial membrane] + cardiolipin (1-16:1, 2-16:1, 3-16:0, 4-18:1) [mitochondrial membrane]. CL synthase (1-16:1, 2-16:1, 3-16:0, 4-18:1), mitochondrial membrane (No1), encoded by CRD1.
- CDP-diacylglycerol (1-18:0, 2-16:1) [mitochondrial membrane] + phosphatidylglycerol (1-16:0, 2-18:1) [mitochondrial membrane] + 0.13537 prot_Q07560 [cytoplasm] => H+ [mitochondrial membrane] + CMP [mitochondrial membrane] + cardiolipin (1-18:0, 2-16:1, 3-16:0, 4-18:1) [mitochondrial membrane]. CL synthase (1-18:0, 2-16:1, 3-16:0, 4-18:1), mitochondrial membrane (No1), encoded by CRD1.
- cardiolipin (1-18:0, 2-16:1, 3-16:0, 4-18:1) [mitochondrial membrane] => 1.40796 cardiolipin backbone [mitochondrial membrane] + 0.256429 C16:0 chain [cytoplasm] + 0.254413 C16:1 chain [cytoplasm] + 0.284483 C18:0 chain [cytoplasm] + 0.282467 C18:1 chain [cytoplasm]. cardiolipin (1-18:0, 2-16:1, 3-16:0, 4-18:1) [mitochondrial membrane] SLIME rxn, no gene assigned.
- H2O [mitochondrial membrane] + cardiolipin (1-18:0, 2-16:1, 3-16:0, 4-18:1) [mitochondrial membrane] + 1.7253e-06 prot_P53264 [cytoplasm] => H+ [mitochondrial membrane] + monolysocardiolipin (2-16:1, 3-16:0, 4-18:1) [mitochondrial membrane] + stearate [mitochondrial membrane]. CL (1-18:0, 2-16:1, 3-16:0, 4-18:1) phospholipase (1-position), mitochondrial membrane (No1), encoded by CLD1.
- H2O [mitochondrial membrane] + cardiolipin (1-18:0, 2-16:1, 3-16:0, 4-18:1) [mitochondrial membrane] + 1.7253e-06 prot_P53264 [cytoplasm] => H+ [mitochondrial membrane] + palmitate [mitochondrial membrane] + monolysocardiolipin (1-18:0, 2-16:1, 4-18:1) [mitochondrial membrane]. CL (1-18:0, 2-16:1, 3-16:0, 4-18:1) phospholipase (3-position), mitochondrial membrane (No1), encoded by CLD1.
- CDP-diacylglycerol (1-18:1, 2-16:1) [mitochondrial membrane] + phosphatidylglycerol (1-16:0, 2-18:1) [mitochondrial membrane] + 0.13537 prot_Q07560 [cytoplasm] => H+ [mitochondrial membrane] + CMP [mitochondrial membrane] + cardiolipin (1-18:1, 2-16:1, 3-16:0, 4-18:1) [mitochondrial membrane]. CL synthase (1-18:1, 2-16:1, 3-16:0, 4-18:1), mitochondrial membrane (No1), encoded by CRD1.
- CDP-diacylglycerol (1-16:0, 2-18:1) [mitochondrial membrane] + phosphatidylglycerol (1-16:0, 2-18:1) [mitochondrial membrane] + 0.13537 prot_Q07560 [cytoplasm] => H+ [mitochondrial membrane] + CMP [mitochondrial membrane] + cardiolipin (1-16:0, 2-18:1, 3-16:0, 4-18:1) [mitochondrial membrane]. CL synthase (1-16:0, 2-18:1, 3-16:0, 4-18:1), mitochondrial membrane (No1), encoded by CRD1.
- cardiolipin (1-16:0, 2-18:1, 3-16:0, 4-18:1) [mitochondrial membrane] => 1.40796 cardiolipin backbone [mitochondrial membrane] + 0.512858 C16:0 chain [cytoplasm] + 0.564934 C18:1 chain [cytoplasm]. cardiolipin (1-16:0, 2-18:1, 3-16:0, 4-18:1) [mitochondrial membrane] SLIME rxn, no gene assigned.
- H2O [mitochondrial membrane] + cardiolipin (1-16:0, 2-18:1, 3-16:0, 4-18:1) [mitochondrial membrane] + 1.7253e-06 prot_P53264 [cytoplasm] => H+ [mitochondrial membrane] + palmitate [mitochondrial membrane] + monolysocardiolipin (2-18:1, 3-16:0, 4-18:1) [mitochondrial membrane]. CL (1-16:0, 2-18:1, 3-16:0, 4-18:1) phospholipase (1-position), mitochondrial membrane (No1), encoded by CLD1.
- H2O [mitochondrial membrane] + cardiolipin (1-16:0, 2-18:1, 3-16:0, 4-18:1) [mitochondrial membrane] + 1.7253e-06 prot_P53264 [cytoplasm] => H+ [mitochondrial membrane] + palmitate [mitochondrial membrane] + monolysocardiolipin (1-16:0, 2-18:1, 4-18:1) [mitochondrial membrane]. CL (1-16:0, 2-18:1, 3-16:0, 4-18:1) phospholipase (3-position), mitochondrial membrane (No1), encoded by CLD1.
- CDP-diacylglycerol (1-16:1, 2-18:1) [mitochondrial membrane] + phosphatidylglycerol (1-16:0, 2-18:1) [mitochondrial membrane] + 0.13537 prot_Q07560 [cytoplasm] => H+ [mitochondrial membrane] + CMP [mitochondrial membrane] + cardiolipin (1-16:1, 2-18:1, 3-16:0, 4-18:1) [mitochondrial membrane]. CL synthase (1-16:1, 2-18:1, 3-16:0, 4-18:1), mitochondrial membrane (No1), encoded by CRD1.
- H2O [mitochondrial membrane] + phosphatidylglycerol (1-16:0, 2-18:1) [mitochondrial membrane] + 1.3228e-05 prot_Q08959 [cytoplasm] => H+ [mitochondrial membrane] + glycerol 3-phosphate [mitochondrial membrane] + diglyceride (1-16:0, 2-18:1) [mitochondrial membrane]. PG phospholipase C (1-16:0, 2-18:1), mitochondrial membrane (No1), encoded by PGC1.
- CDP-diacylglycerol (1-16:1, 2-18:1) [mitochondrial membrane] + glycerol 3-phosphate [mitochondrial membrane] + 0.00011871 prot_P25578 [cytoplasm] => H+ [mitochondrial membrane] + CMP [mitochondrial membrane] + 3-(3-sn-phosphatidyl)-sn-glycerol 1-phosphate (1-16:1, 2-18:1) [mitochondrial membrane]. phosphatidylglycerolphosphate synthase (1-16:1, 2-18:1), mitochondrial membrane (No1), encoded by PGS1.
- 3-(3-sn-phosphatidyl)-sn-glycerol 1-phosphate (1-16:1, 2-18:1) [mitochondrial membrane] + H2O [mitochondrial membrane] + 1.1574e-05 prot_P38812 [cytoplasm] => phosphate [mitochondrial membrane] + phosphatidylglycerol (1-16:1, 2-18:1) [mitochondrial membrane]. PGP phosphatase (1-16:1, 2-18:1), mitochondrial membrane (No1), encoded by GEP4.
- phosphatidylglycerol (1-16:1, 2-18:1) [mitochondrial membrane] => 0.747003 phosphatidylglycerol backbone [mitochondrial membrane] + 0.254413 C16:1 chain [cytoplasm] + 0.282467 C18:1 chain [cytoplasm]. phosphatidylglycerol (1-16:1, 2-18:1) [mitochondrial membrane] SLIME rxn, no gene assigned.
- CDP-diacylglycerol (1-16:0, 2-16:1) [mitochondrial membrane] + phosphatidylglycerol (1-16:1, 2-18:1) [mitochondrial membrane] + 0.13537 prot_Q07560 [cytoplasm] => H+ [mitochondrial membrane] + CMP [mitochondrial membrane] + cardiolipin (1-16:0, 2-16:1, 3-16:1, 4-18:1) [mitochondrial membrane]. CL synthase (1-16:0, 2-16:1, 3-16:1, 4-18:1), mitochondrial membrane (No1), encoded by CRD1.
- CDP-diacylglycerol (1-16:1, 2-16:1) [mitochondrial membrane] + phosphatidylglycerol (1-16:1, 2-18:1) [mitochondrial membrane] + 0.13537 prot_Q07560 [cytoplasm] => H+ [mitochondrial membrane] + CMP [mitochondrial membrane] + cardiolipin (1-16:1, 2-16:1, 3-16:1, 4-18:1) [mitochondrial membrane]. CL synthase (1-16:1, 2-16:1, 3-16:1, 4-18:1), mitochondrial membrane (No1), encoded by CRD1.
- CDP-diacylglycerol (1-18:0, 2-16:1) [mitochondrial membrane] + phosphatidylglycerol (1-16:1, 2-18:1) [mitochondrial membrane] + 0.13537 prot_Q07560 [cytoplasm] => H+ [mitochondrial membrane] + CMP [mitochondrial membrane] + cardiolipin (1-18:0, 2-16:1, 3-16:1, 4-18:1) [mitochondrial membrane]. CL synthase (1-18:0, 2-16:1, 3-16:1, 4-18:1), mitochondrial membrane (No1), encoded by CRD1.
- CDP-diacylglycerol (1-18:1, 2-16:1) [mitochondrial membrane] + phosphatidylglycerol (1-16:1, 2-18:1) [mitochondrial membrane] + 0.13537 prot_Q07560 [cytoplasm] => H+ [mitochondrial membrane] + CMP [mitochondrial membrane] + cardiolipin (1-18:1, 2-16:1, 3-16:1, 4-18:1) [mitochondrial membrane]. CL synthase (1-18:1, 2-16:1, 3-16:1, 4-18:1), mitochondrial membrane (No1), encoded by CRD1.
- CDP-diacylglycerol (1-16:0, 2-18:1) [mitochondrial membrane] + phosphatidylglycerol (1-16:1, 2-18:1) [mitochondrial membrane] + 0.13537 prot_Q07560 [cytoplasm] => H+ [mitochondrial membrane] + CMP [mitochondrial membrane] + cardiolipin (1-16:0, 2-18:1, 3-16:1, 4-18:1) [mitochondrial membrane]. CL synthase (1-16:0, 2-18:1, 3-16:1, 4-18:1), mitochondrial membrane (No1), encoded by CRD1.
- CDP-diacylglycerol (1-16:1, 2-18:1) [mitochondrial membrane] + phosphatidylglycerol (1-16:1, 2-18:1) [mitochondrial membrane] + 0.13537 prot_Q07560 [cytoplasm] => H+ [mitochondrial membrane] + CMP [mitochondrial membrane] + cardiolipin (1-16:1, 2-18:1, 3-16:1, 4-18:1) [mitochondrial membrane]. CL synthase (1-16:1, 2-18:1, 3-16:1, 4-18:1), mitochondrial membrane (No1), encoded by CRD1.
- H2O [mitochondrial membrane] + phosphatidylglycerol (1-16:1, 2-18:1) [mitochondrial membrane] + 1.3228e-05 prot_Q08959 [cytoplasm] => H+ [mitochondrial membrane] + glycerol 3-phosphate [mitochondrial membrane] + diglyceride (1-16:1, 2-18:1) [mitochondrial membrane]. PG phospholipase C (1-16:1, 2-18:1), mitochondrial membrane (No1), encoded by PGC1.
- diglyceride (1-16:1, 2-18:1) [mitochondrial membrane] => diglyceride (1-16:1, 2-18:1) [cytoplasm]. diglyceride (1-16:1, 2-18:1) transport, mitochondrial membrane-cytoplasm, no gene assigned.
- diglyceride (1-16:1, 2-18:1) [cytoplasm] => diglyceride (1-16:1, 2-18:1) [lipid particle]. diglyceride (1-16:1, 2-18:1) transport, cytoplasm-lipid particle, no gene assigned.
- diglyceride (1-16:1, 2-18:1) [lipid particle] => diglyceride (1-16:1, 2-18:1) [cytoplasm]. diglyceride (1-16:1, 2-18:1) transport, cytoplasm-lipid particle (reversible), no gene assigned.
- diglyceride (1-16:1, 2-18:1) [cytoplasm] => diglyceride (1-16:1, 2-18:1) [nucleus]. diglyceride (1-16:1, 2-18:1) transport, nucleus-cytoplasm (reversible), no gene assigned.
- diglyceride (1-16:1, 2-18:1) [nucleus] => diglyceride (1-16:1, 2-18:1) [cytoplasm]. diglyceride (1-16:1, 2-18:1) transport, nucleus-cytoplasm, no gene assigned.
- diglyceride (1-16:1, 2-18:1) [cytoplasm] => diglyceride (1-16:1, 2-18:1) [mitochondrial membrane]. diglyceride (1-16:1, 2-18:1) transport, mitochondrial membrane-cytoplasm (reversible), no gene assigned.
- palmitoyl-CoA [lipid particle] + diglyceride (1-16:1, 2-18:1) [lipid particle] + 0.00030193 prot_Q08650 [cytoplasm] => coenzyme A [lipid particle] + triglyceride (1-16:1, 2-18:1, 3-16:0) [lipid particle]. diacylglycerol acyltransferase (1-16:1, 2-18:1, 3-16:0), lipid particle (No1), encoded by DGA1.
- triglyceride (1-16:1, 2-18:1, 3-16:0) [lipid particle] => triglyceride (1-16:1, 2-18:1, 3-16:0) [endoplasmic reticulum membrane]. TAG (1-16:1, 2-18:1, 3-16:0) transport, ER membrane-lipid particle (reversible), no gene assigned.
- triglyceride (1-16:1, 2-18:1, 3-16:0) [endoplasmic reticulum membrane] => 0.831358 triglyceride backbone [endoplasmic reticulum membrane] + 0.256429 C16:0 chain [cytoplasm] + 0.254413 C16:1 chain [cytoplasm] + 0.282467 C18:1 chain [cytoplasm]. triglyceride (1-16:1, 2-18:1, 3-16:0) [endoplasmic reticulum membrane] SLIME rxn, no gene assigned.
- triglyceride (1-16:1, 2-18:1, 3-16:0) [endoplasmic reticulum membrane] => triglyceride (1-16:1, 2-18:1, 3-16:0) [lipid particle]. TAG (1-16:1, 2-18:1, 3-16:0) transport, ER membrane-lipid particle, no gene assigned.
- palmitoleoyl-CoA(4-) [lipid particle] + diglyceride (1-16:1, 2-18:1) [lipid particle] + 0.00030193 prot_Q08650 [cytoplasm] => coenzyme A [lipid particle] + triglyceride (1-16:1, 2-18:1, 3-16:1) [lipid particle]. diacylglycerol acyltransferase (1-16:1, 2-18:1, 3-16:1), lipid particle (No1), encoded by DGA1.
- stearoyl-CoA [lipid particle] + diglyceride (1-16:1, 2-18:1) [lipid particle] + 0.00030193 prot_Q08650 [cytoplasm] => coenzyme A [lipid particle] + triglyceride (1-16:1, 2-18:1, 3-18:0) [lipid particle]. diacylglycerol acyltransferase (1-16:1, 2-18:1, 3-18:0), lipid particle (No1), encoded by DGA1.
- triglyceride (1-16:1, 2-18:1, 3-18:0) [lipid particle] => triglyceride (1-16:1, 2-18:1, 3-18:0) [endoplasmic reticulum membrane]. TAG (1-16:1, 2-18:1, 3-18:0) transport, ER membrane-lipid particle (reversible), no gene assigned.
- triglyceride (1-16:1, 2-18:1, 3-18:0) [endoplasmic reticulum membrane] => 0.859411 triglyceride backbone [endoplasmic reticulum membrane] + 0.254413 C16:1 chain [cytoplasm] + 0.284483 C18:0 chain [cytoplasm] + 0.282467 C18:1 chain [cytoplasm]. triglyceride (1-16:1, 2-18:1, 3-18:0) [endoplasmic reticulum membrane] SLIME rxn, no gene assigned.
- triglyceride (1-16:1, 2-18:1, 3-18:0) [endoplasmic reticulum membrane] => triglyceride (1-16:1, 2-18:1, 3-18:0) [lipid particle]. TAG (1-16:1, 2-18:1, 3-18:0) transport, ER membrane-lipid particle, no gene assigned.
- oleoyl-CoA [lipid particle] + diglyceride (1-16:1, 2-18:1) [lipid particle] + 0.00030193 prot_Q08650 [cytoplasm] => coenzyme A [lipid particle] + triglyceride (1-16:1, 2-18:1, 3-18:1) [lipid particle]. diacylglycerol acyltransferase (1-16:1, 2-18:1, 3-18:1), lipid particle (No1), encoded by DGA1.
- diglyceride (1-16:1, 2-18:1) [lipid particle] + H2O [lipid particle] + 2.2584e-05 prot_P40308 [cytoplasm] => H+ [lipid particle] + oleate [lipid particle] + 1-monoglyceride (16:1) [lipid particle]. DAG lipase (1-16:1, 2-18:1), lipid particle (No1), encoded by TGL3.
- H2O [lipid particle] + 1-monoglyceride (16:1) [lipid particle] + 0.00024582 prot_P28321 [cytoplasm] => H+ [lipid particle] + palmitoleate [lipid particle] + glycerol [lipid particle]. MAG lipase (1-16:1), lipid particle (No1), encoded by YJU3.
- diglyceride (1-16:0, 2-18:1) [mitochondrial membrane] => diglyceride (1-16:0, 2-18:1) [cytoplasm]. diglyceride (1-16:0, 2-18:1) transport, mitochondrial membrane-cytoplasm, no gene assigned.
- diglyceride (1-16:0, 2-18:1) [cytoplasm] => diglyceride (1-16:0, 2-18:1) [lipid particle]. diglyceride (1-16:0, 2-18:1) transport, cytoplasm-lipid particle, no gene assigned.
- diglyceride (1-16:0, 2-18:1) [lipid particle] => diglyceride (1-16:0, 2-18:1) [cytoplasm]. diglyceride (1-16:0, 2-18:1) transport, cytoplasm-lipid particle (reversible), no gene assigned.
- diglyceride (1-16:0, 2-18:1) [cytoplasm] => diglyceride (1-16:0, 2-18:1) [nucleus]. diglyceride (1-16:0, 2-18:1) transport, nucleus-cytoplasm (reversible), no gene assigned.
- diglyceride (1-16:0, 2-18:1) [nucleus] => diglyceride (1-16:0, 2-18:1) [cytoplasm]. diglyceride (1-16:0, 2-18:1) transport, nucleus-cytoplasm, no gene assigned.
- diglyceride (1-16:0, 2-18:1) [cytoplasm] => diglyceride (1-16:0, 2-18:1) [mitochondrial membrane]. diglyceride (1-16:0, 2-18:1) transport, mitochondrial membrane-cytoplasm (reversible), no gene assigned.
- palmitoyl-CoA [lipid particle] + diglyceride (1-16:0, 2-18:1) [lipid particle] + 0.00030193 prot_Q08650 [cytoplasm] => coenzyme A [lipid particle] + triglyceride (1-16:0, 2-18:1, 3-16:0) [lipid particle]. diacylglycerol acyltransferase (1-16:0, 2-18:1, 3-16:0), lipid particle (No1), encoded by DGA1.
- triglyceride (1-16:0, 2-18:1, 3-16:0) [lipid particle] => triglyceride (1-16:0, 2-18:1, 3-16:0) [endoplasmic reticulum membrane]. TAG (1-16:0, 2-18:1, 3-16:0) transport, ER membrane-lipid particle (reversible), no gene assigned.
- triglyceride (1-16:0, 2-18:1, 3-16:0) [endoplasmic reticulum membrane] => 0.833373 triglyceride backbone [endoplasmic reticulum membrane] + 0.512858 C16:0 chain [cytoplasm] + 0.282467 C18:1 chain [cytoplasm]. triglyceride (1-16:0, 2-18:1, 3-16:0) [endoplasmic reticulum membrane] SLIME rxn, no gene assigned.
- triglyceride (1-16:0, 2-18:1, 3-16:0) [endoplasmic reticulum membrane] => triglyceride (1-16:0, 2-18:1, 3-16:0) [lipid particle]. TAG (1-16:0, 2-18:1, 3-16:0) transport, ER membrane-lipid particle, no gene assigned.
- palmitoleoyl-CoA(4-) [lipid particle] + diglyceride (1-16:0, 2-18:1) [lipid particle] + 0.00030193 prot_Q08650 [cytoplasm] => coenzyme A [lipid particle] + triglyceride (1-16:0, 2-18:1, 3-16:1) [lipid particle]. diacylglycerol acyltransferase (1-16:0, 2-18:1, 3-16:1), lipid particle (No1), encoded by DGA1.
- stearoyl-CoA [lipid particle] + diglyceride (1-16:0, 2-18:1) [lipid particle] + 0.00030193 prot_Q08650 [cytoplasm] => coenzyme A [lipid particle] + triglyceride (1-16:0, 2-18:1, 3-18:0) [lipid particle]. diacylglycerol acyltransferase (1-16:0, 2-18:1, 3-18:0), lipid particle (No1), encoded by DGA1.
- triglyceride (1-16:0, 2-18:1, 3-18:0) [lipid particle] => triglyceride (1-16:0, 2-18:1, 3-18:0) [endoplasmic reticulum membrane]. TAG (1-16:0, 2-18:1, 3-18:0) transport, ER membrane-lipid particle (reversible), no gene assigned.
- triglyceride (1-16:0, 2-18:1, 3-18:0) [endoplasmic reticulum membrane] => 0.861427 triglyceride backbone [endoplasmic reticulum membrane] + 0.256429 C16:0 chain [cytoplasm] + 0.284483 C18:0 chain [cytoplasm] + 0.282467 C18:1 chain [cytoplasm]. triglyceride (1-16:0, 2-18:1, 3-18:0) [endoplasmic reticulum membrane] SLIME rxn, no gene assigned.
- triglyceride (1-16:0, 2-18:1, 3-18:0) [endoplasmic reticulum membrane] => triglyceride (1-16:0, 2-18:1, 3-18:0) [lipid particle]. TAG (1-16:0, 2-18:1, 3-18:0) transport, ER membrane-lipid particle, no gene assigned.
- oleoyl-CoA [lipid particle] + diglyceride (1-16:0, 2-18:1) [lipid particle] + 0.00030193 prot_Q08650 [cytoplasm] => coenzyme A [lipid particle] + triglyceride (1-16:0, 2-18:1, 3-18:1) [lipid particle]. diacylglycerol acyltransferase (1-16:0, 2-18:1, 3-18:1), lipid particle (No1), encoded by DGA1.
- diglyceride (1-16:0, 2-18:1) [lipid particle] + H2O [lipid particle] + 2.2584e-05 prot_P40308 [cytoplasm] => H+ [lipid particle] + oleate [lipid particle] + 1-monoglyceride (16:0) [lipid particle]. DAG lipase (1-16:0, 2-18:1), lipid particle (No1), encoded by TGL3.
- H2O [lipid particle] + 1-monoglyceride (16:0) [lipid particle] + 0.00024582 prot_P28321 [cytoplasm] => H+ [lipid particle] + palmitate [lipid particle] + glycerol [lipid particle]. MAG lipase (1-16:0), lipid particle (No1), encoded by YJU3.
- diglyceride (1-18:0, 2-16:1) [mitochondrial membrane] => diglyceride (1-18:0, 2-16:1) [cytoplasm]. diglyceride (1-18:0, 2-16:1) transport, mitochondrial membrane-cytoplasm, no gene assigned.
- diglyceride (1-18:0, 2-16:1) [cytoplasm] => diglyceride (1-18:0, 2-16:1) [lipid particle]. diglyceride (1-18:0, 2-16:1) transport, cytoplasm-lipid particle, no gene assigned.
- diglyceride (1-18:0, 2-16:1) [lipid particle] => diglyceride (1-18:0, 2-16:1) [cytoplasm]. diglyceride (1-18:0, 2-16:1) transport, cytoplasm-lipid particle (reversible), no gene assigned.
- diglyceride (1-18:0, 2-16:1) [cytoplasm] => diglyceride (1-18:0, 2-16:1) [nucleus]. diglyceride (1-18:0, 2-16:1) transport, nucleus-cytoplasm (reversible), no gene assigned.
- diglyceride (1-18:0, 2-16:1) [nucleus] => diglyceride (1-18:0, 2-16:1) [cytoplasm]. diglyceride (1-18:0, 2-16:1) transport, nucleus-cytoplasm, no gene assigned.
- diglyceride (1-18:0, 2-16:1) [cytoplasm] => diglyceride (1-18:0, 2-16:1) [mitochondrial membrane]. diglyceride (1-18:0, 2-16:1) transport, mitochondrial membrane-cytoplasm (reversible), no gene assigned.
- palmitoyl-CoA [lipid particle] + diglyceride (1-18:0, 2-16:1) [lipid particle] + 0.00030193 prot_Q08650 [cytoplasm] => coenzyme A [lipid particle] + triglyceride (1-18:0, 2-16:1, 3-16:0) [lipid particle]. diacylglycerol acyltransferase (1-18:0, 2-16:1, 3-16:0), lipid particle (No1), encoded by DGA1.
- triglyceride (1-18:0, 2-16:1, 3-16:0) [lipid particle] => triglyceride (1-18:0, 2-16:1, 3-16:0) [endoplasmic reticulum membrane]. TAG (1-18:0, 2-16:1, 3-16:0) transport, ER membrane-lipid particle (reversible), no gene assigned.
- triglyceride (1-18:0, 2-16:1, 3-16:0) [endoplasmic reticulum membrane] => 0.833373 triglyceride backbone [endoplasmic reticulum membrane] + 0.256429 C16:0 chain [cytoplasm] + 0.254413 C16:1 chain [cytoplasm] + 0.284483 C18:0 chain [cytoplasm]. triglyceride (1-18:0, 2-16:1, 3-16:0) [endoplasmic reticulum membrane] SLIME rxn, no gene assigned.
- triglyceride (1-18:0, 2-16:1, 3-16:0) [endoplasmic reticulum membrane] => triglyceride (1-18:0, 2-16:1, 3-16:0) [lipid particle]. TAG (1-18:0, 2-16:1, 3-16:0) transport, ER membrane-lipid particle, no gene assigned.